AGORA2 Vibrio parahaemolyticus AQ3810: Fructose and mannose metabolism
Organism: Vibrio parahaemolyticus AQ3810
16 reactions and 31 genes.

- D-Allose + ATP <=> ADP + D-Allose 6-phosphate + H+ in the cytosol. ATP:D-allose 6-phosphotransferase, encoded by WP_005461250.1.
- beta-D-fructofuranose 2,6-bisphosphate(4-) + H2O => D-Fructose 6-phosphate + phosphate in the cytosol. Fructose-2, 6-Bisphosphate 2-Phosphatase (EC 3.1.3.46), encoded by D030_RS00795 or D030_RS11200 or D030_RS05975.
- ADP + D-Fructose 6-phosphate <=> AMP + D-Fructose 1,6-bisphosphate + H+ in the cytosol. ADP:D-fructose-6-phosphate 1-phosphotransferase, encoded by WP_031843583.1 or D030_RS23460.
- D-Mannitol 1-phosphate + NAD+ <=> D-Fructose 6-phosphate + H+ + NADH in the cytosol. mannitol-1-phosphate 5-dehydrogenase (EC 1.1.1.17), encoded by (WP_031843124.1 or D030_RS16335) or (WP_031843124.1 or D030_RS16335).
- D-Mannose 6-phosphate <=> D-Fructose 6-phosphate in the cytosol. Mannose-6-Phosphate Isomerase (EC 5.3.1.8), encoded by D030_RS12200 or WP_050601943.1.
- ATP + L-fucose => ADP + L-Fucose 1-phosphate + H+ in the cytosol. Fucokinase (EC 2.7.1.52), encoded by WP_005454244.1 or D030_RS03345.
- ATP + D-Mannose => ADP + H+ + D-Mannose 6-phosphate in the cytosol. Hexokinase (D-Mannose:ATP) (EC 2.7.1.1, 2.7.1.7), no gene assigned.
- D-Mannose 1-phosphate <=> D-Mannose 6-phosphate in the cytosol. Phosphomannomutase (EC 5.4.2.8), encoded by WP_005461256.1 or D030_RS01920.
- H2O + mannotriose (beta-1,4) <=> D-Galactose + Melibiose in the cytosol. Alpha-galactosidase (EC 3.2.1.22), encoded by WP_005462334.1 or D030_RS05730.
- L-Rhamnose <=> L-Rhamnulose in the cytosol. L-rhamnose isomerase (EC 5.3.1.14), encoded by (D030_RS21290 or WP_005463311.1) or (WP_005463311.1 or D030_RS21290).
- ATP + L-Rhamnulose => ADP + H+ + L-Rhamnulose 1-phosphate in the cytosol. rhamnulokinase (EC 2.7.1.5), encoded by D030_RS21285 or WP_005463310.1.
- L-Rhamnulose 1-phosphate <=> Dihydroxyacetone phosphate + (S)-lactaldehyde in the cytosol. Rhamnulose-1-phosphate aldolase (EC 4.1.2.19), encoded by D030_RS21295 or WP_005463313.1.
- H2O + NAD+ + Salicylaldehyde <=> 2 H+ + NADH + Salicylic acid, o-Hydroxybenzoic acid in the cytosol. salicylaldehyde:NAD+ oxidoreductase, encoded by D030_RS08040 or WP_005460137.1 or D030_RS08325 or WP_005479551.1.
- ATP + D-Glyceraldehyde => ADP + Glyceraldehyde 3-phosphate + H+ in the cytosol. Triokinase (EC 2.7.1.28), encoded by WP_005460822.1 or D030_RS14470.
- D-glucose <=> D-Fructose in the cytosol. xylose isomerase (EC 5.3.1.5), encoded by WP_005455828.1 or D030_RS11450.
- ATP + D-Fructose => ADP + D-Fructose 1-phosphate + H+ in the cytosol. Ketohexokinase (EC 2.7.1.3), encoded by D030_RS15355.

Genes: WP_005461250.1, WP_031843583.1, D030_RS23460, D030_RS00795, D030_RS11200, D030_RS05975, WP_005454244.1, D030_RS03345, D030_RS15355, WP_031843124.1, D030_RS16335, D030_RS12200, WP_050601943.1, WP_005462334.1, D030_RS05730, WP_005461256.1, D030_RS01920, D030_RS21290, WP_005463311.1, D030_RS21285, WP_005463310.1, D030_RS21295, WP_005463313.1, D030_RS08040, WP_005460137.1, D030_RS08325, WP_005479551.1, WP_005460822.1, D030_RS14470, WP_005455828.1, D030_RS11450